Transport in an organism or community that the file does not name (part 1 of 2)
Subsystem of SRR9220012.asm1 (Gibbons-Lab/2021_microbiome_course_data), a genome-scale metabolic model of an organism or community that the file does not name. It holds 219 reactions and 245 genes.
The model file names no subsystems; reactions are grouped by the subsystem or pathway that their identifiers have in BiGG, VMH, KEGG or MetaCyc, so a group may be only a fragment of its pathway.

- 2 Hydroxymethyl phenol [extracellular space] + H+ [extracellular space] ⇌ 2 Hydroxymethyl phenol [cytosol] + H+ [cytosol]. 2  hydroxymethyl phenol transport inout via proton symport, no gene assigned.
- 4-Hydroxy-L-threonine [extracellular space] ⇌ 4-Hydroxy-L-threonine [periplasm]. 4-hydroxy-L-threonine transport, encoded by k141_106_16 or k141_41_10 or k141_59_37 or k141_79_62.
- N-Acetyl-D-glucosamine [extracellular space] + Phosphoenolpyruvate [cytosol] → N-Acetyl-D-glucosamine 6-phosphate [cytosol] + Pyruvate [cytosol]. N-Acetyl-D-glucosamine transport via PEP:Pyr PTS, encoded by k141_20_57 or k141_45_174 or (k141_45_174 and k141_49_86) or (k141_37_8 and k141_45_174 and k141_49_86).
- D-Galactose [extracellular space] + Phosphoenolpyruvate [cytosol] ⇌ D-Galactose 6-phosphate [cytosol] + Pyruvate [cytosol]. Galactose transport via PTS, encoded by k141_42_233 and k141_42_234 and k141_45_174.
- Lactose [extracellular space] + Phosphoenolpyruvate [cytosol] ⇌ Lactose-6-phosphate [cytosol] + Pyruvate [cytosol]. Lactose transport via PEP:Pyr PTS, encoded by k141_42_233 and k141_42_234.
- Adenosine [extracellular space] + H+ [extracellular space] → Adenosine [cytosol] + H+ [cytosol]. Adenosine transport in via proton symport, encoded by k141_59_87.
- Ala-Gln [extracellular space] + ATP [cytosol] + H2O [cytosol] → ADP [cytosol] + Ala-Gln [cytosol] + H+ [cytosol] + Phosphate [cytosol]. Dipeptide transport via ABC system ala-gln, encoded by k141_42_335.
- L-alanylglycine [extracellular space] + ATP [cytosol] + H2O [cytosol] → ADP [cytosol] + L-alanylglycine [cytosol] + H+ [cytosol] + Phosphate [cytosol]. Dipeptide transport via ABC system ala-gly, encoded by k141_42_335.
- Ala-His [extracellular space] + ATP [cytosol] + H2O [cytosol] → ADP [cytosol] + Ala-His [cytosol] + H+ [cytosol] + Phosphate [cytosol]. Dipeptide transport via ABC system ala-his, encoded by k141_42_335.
- Ala-Leu [extracellular space] + ATP [cytosol] + H2O [cytosol] → ADP [cytosol] + Ala-Leu [cytosol] + H+ [cytosol] + Phosphate [cytosol]. Dipeptide transport via ABC system ala-leu, encoded by k141_42_335.
- Ala-L-Thr-L [extracellular space] + ATP [cytosol] + H2O [cytosol] → ADP [cytosol] + Ala-L-Thr-L [cytosol] + H+ [cytosol] + Phosphate [cytosol]. Dipeptide transport via ABC system ala-thr, encoded by k141_42_335.
- L-Alanine [extracellular space] + ATP [cytosol] + H2O [cytosol] → ADP [cytosol] + L-Alanine [cytosol] + H+ [cytosol] + Phosphate [cytosol]. L-alanine transport via ABC system, encoded by k141_35_66 or k141_42_57 or k141_42_58 or k141_55_83 or (k141_26_79 and k141_26_80 and k141_26_81 and k141_26_82).
- Arbutin [extracellular space] + Phosphoenolpyruvate [cytosol] → Arbutin 6-phosphate [cytosol] + Pyruvate [cytosol]. Arbutin transport via PEPPyr PTS, encoded by k141_45_174 or (k141_20_57 and k141_45_174).
- L-Arabinose [extracellular space] + H+ [extracellular space] → L-Arabinose [cytosol] + H+ [cytosol]. L-arabinose transport via proton symport, encoded by k141_100_11 or k141_20_184.
- L-Ascorbate [extracellular space] + Phosphoenolpyruvate [cytosol] → L-ascorbate-6-phosphate [cytosol] + Pyruvate [cytosol]. L-ascorbate transport via PEP:Pyr PTS, encoded by k141_45_174 and k141_52_187.
- L-Asparagine [extracellular space] + H+ [extracellular space] → L-Asparagine [cytosol] + H+ [cytosol]. L asparagine reversible transport via proton symport, encoded by k141_101_52 or k141_52_135 or k141_59_95.
- Arsenite [cytosol] ⇌ Arsenite [extracellular space]. Arsenite transport via diffusion (extracellular to cytoplasm), encoded by k141_26_27.
- Arsenate [cytosol] → Arsenate [extracellular space]. Arsenate transporter, encoded by k141_26_27.
- L-Aspartate [extracellular space] + ATP [cytosol] + H2O [cytosol] → ADP [cytosol] + L-Aspartate [cytosol] + H+ [cytosol] + Phosphate [cytosol]. L-aspartate transport via ABC system (EC 3.6.3.21), encoded by k141_35_66 or k141_42_57 or k141_42_58 or k141_55_83 or (k141_42_57 and k141_42_58) or (k141_49_70 and k141_49_71 and k141_49_72).
- L-Aspartate [extracellular space] + H+ [extracellular space] → L-Aspartate [cytosol] + H+ [cytosol]. L aspartate reversible transport via proton symport, encoded by k141_100_15 or k141_101_52 or k141_52_135 or k141_52_72 or k141_59_95.
- Beta-Alanine [extracellular space] + H+ [extracellular space] → Beta-Alanine [cytosol] + H+ [cytosol]. Beta Alanine transport in via proton symport, encoded by k141_20_8.
- ATP [cytosol] + Butanesulfonate [extracellular space] + H2O [cytosol] → ADP [cytosol] + Butanesulfonate [cytosol] + H+ [cytosol] + Phosphate [cytosol]. Butanesulfonate transport via ABC system, encoded by k141_1_11 and k141_35_74.
- ATP [cytosol] + Calcium [cytosol] + H2O [cytosol] → ADP [cytosol] + Calcium [extracellular space] + H+ [cytosol] + Phosphate [cytosol]. Calcium efflux  via ABC system (EC 3.6.3.8), encoded by k141_16_12.
- Calcium [cytosol] + H+ [extracellular space] → Calcium [extracellular space] + H+ [cytosol]. Calcium transport inout via proton antiporter, encoded by k141_23_53.
- 2 Ferrocytochrome c C42H53FeN8O6S2 [cytosol] + Hydrogen peroxide [periplasm] → 2 Ferricytochrome c C42H52FeN8O6S2 [cytosol] + 2 H2O [periplasm]. Cytochrome c peroxidase, encoded by k141_100_173.
- ATP [cytosol] + Cadmium [cytosol] + H2O [cytosol] → ADP [cytosol] + Cadmium [extracellular space] + H+ [cytosol] + Phosphate [cytosol]. Cadmium transport out via ABC system (EC 3.6.3.3, 3.6.3.46), encoded by k141_1_125 or k141_26_67.
- ATP [cytosol] + Cellobiose [extracellular space] + H2O [cytosol] → ADP [cytosol] + Cellobiose [cytosol] + H+ [cytosol] + Phosphate [cytosol]. Cellobiose transport via ATP transporter, encoded by k141_23_131 and k141_23_78.
- ATP [cytosol] + L-Carnitine [extracellular space] + H2O [cytosol] → ADP [cytosol] + L-Carnitine [cytosol] + H+ [cytosol] + Phosphate [cytosol]. L-carnitine transport via ABC system, encoded by k141_59_121 or (k141_59_121 and k141_59_122).
- Cytosine [extracellular space] + H+ [extracellular space] → Cytosine [cytosol] + H+ [cytosol]. Cytosine transport in via proton symport, encoded by k141_91_52.
- ATP [cytosol] + Crotonobetaine [extracellular space] + H2O [cytosol] → ADP [cytosol] + Crotonobetaine [cytosol] + H+ [cytosol] + Phosphate [cytosol]. Crotonobetaine transport in via ABC system, encoded by k141_59_121 or (k141_59_121 and k141_59_122).
- ATP [cytosol] + L-Cysteine [extracellular space] + H2O [cytosol] → ADP [cytosol] + L-Cysteine [cytosol] + H+ [cytosol] + Phosphate [cytosol]. L-cysteine transport via ABC system (EC 3.6.3.21), encoded by k141_35_66 or k141_42_57 or k141_42_58 or k141_55_83 or (k141_21_77 and k141_42_57).
- Cytidine [extracellular space] + H+ [extracellular space] → Cytidine [cytosol] + H+ [cytosol]. Cytidine transport in via proton symport, encoded by k141_21_5 or k141_59_87 or k141_59_90.
- Chloride [extracellular space] ⇌ Chloride [cytosol]. Major Facilitator(MFS) TCDB:2.A.1.14.6, encoded by k141_42_378.
- D-Alanine [extracellular space] + H+ [extracellular space] → D-Alanine [cytosol] + H+ [cytosol]. D-alanine transport via proton symport, encoded by k141_16_184 or k141_51_2 or k141_76_4.
- Dodecanoate (n-C12:0) [periplasm] + H+ [periplasm] → Dodecanoate (n-C12:0) [cytosol] + H+ [cytosol]. Dodecanoate transport via proton symport, encoded by k141_21_37.
- Dihydroxyacetone [extracellular space] ⇌ Dihydroxyacetone [cytosol]. Dihydroxyacetone transport via facilitated diffusion, encoded by k141_0_58.
- Ala L asp L [extracellular space] + ATP [cytosol] + H2O [cytosol] → ADP [cytosol] + Ala L asp L [cytosol] + H+ [cytosol] + Phosphate [cytosol]. Dipeptide transport via ABC system  ala asp, encoded by k141_42_335 or (k141_23_156 and k141_23_79 and k141_23_80 and k141_23_81).
- ATP [cytosol] + Gly glu L [extracellular space] + H2O [cytosol] → ADP [cytosol] + Gly glu L [cytosol] + H+ [cytosol] + Phosphate [cytosol]. Dipeptide transport via ABC system  gly glu, encoded by k141_42_335 or (k141_23_156 and k141_23_79 and k141_23_80 and k141_23_81).
- ATP [cytosol] + H2O [cytosol] + Met L ala L C8H16N2O3S [extracellular space] → ADP [cytosol] + H+ [cytosol] + Met L ala L C8H16N2O3S [cytosol] + Phosphate [cytosol]. Dipeptide transport via ABC system  met ala, encoded by k141_42_335 or (k141_23_156 and k141_23_79 and k141_23_80 and k141_23_81).
- ATP [cytosol] + Gly asp L [extracellular space] + H2O [cytosol] → ADP [cytosol] + Gly asp L [cytosol] + H+ [cytosol] + Phosphate [cytosol]. Dipeptide transport via ABC system  gly asp, encoded by k141_42_335 or (k141_23_156 and k141_23_79 and k141_23_80 and k141_23_81).
- ATP [cytosol] + Gly pro L C7H12N2O3 [extracellular space] + H2O [cytosol] → ADP [cytosol] + Gly pro L C7H12N2O3 [cytosol] + H+ [cytosol] + Phosphate [cytosol]. Dipeptide transport via ABC system  gly pro L, encoded by k141_42_335 or (k141_23_156 and k141_23_79 and k141_23_80 and k141_23_81).
- ATP [cytosol] + Cys Gly [extracellular space] + H2O [cytosol] → ADP [cytosol] + Cys Gly [cytosol] + H+ [cytosol] + Phosphate [cytosol]. Dipeptide transport via ABC system  cgly, encoded by k141_42_335 or (k141_23_156 and k141_23_79 and k141_23_80 and k141_23_81).
- Ala L glu L [extracellular space] + ATP [cytosol] + H2O [cytosol] → ADP [cytosol] + Ala L glu L [cytosol] + H+ [cytosol] + Phosphate [cytosol]. Dipeptide transport via ABC system  ala glu, encoded by k141_42_335 or (k141_23_156 and k141_23_79 and k141_23_80 and k141_23_81).
- ATP [cytosol] + Gly asn L [extracellular space] + H2O [cytosol] → ADP [cytosol] + Gly asn L [cytosol] + H+ [cytosol] + Phosphate [cytosol]. Dipeptide transport via ABC system  gly asn, encoded by k141_42_335 or (k141_23_156 and k141_23_79 and k141_23_80 and k141_23_81).
- 5'-deoxyribose [cytosol] → 5'-deoxyribose [extracellular space]. 5-Deoxy-D-ribose transport by diffusion, no gene assigned.
- 5-Methylthio-5-deoxy-D-ribulose 1-phosphate [cytosol] → 5-Methylthio-5-deoxy-D-ribulose 1-phosphate [extracellular space]. S-methyl-5-thio-D-ribose 1-phosphate transport via diffusion, no gene assigned.
- H+ [extracellular space] + D-Serine [extracellular space] → H+ [cytosol] + D-Serine [cytosol]. D-serine transport via proton symport, encoded by k141_16_184 or k141_51_2 or k141_76_4.
- 1-deoxy-D-xylulose [extracellular space] ⇌ 1-deoxy-D-xylulose [periplasm]. 1-deoxy-d-xyluose transport, encoded by k141_106_16 or k141_41_10 or k141_59_37 or k141_79_62.
- Ethanolamine [extracellular space] + H+ [extracellular space] → Ethanolamine [cytosol] + H+ [cytosol]. Ethanolamine transport inout via proton symport, encoded by k141_45_131.
- ATP [cytosol] + Ethanesulfonate [extracellular space] + H2O [cytosol] → ADP [cytosol] + Ethanesulfonate [cytosol] + H+ [cytosol] + Phosphate [cytosol]. Ethanesulfonate transport via ABC system, encoded by k141_1_11 and k141_35_74.
- ATP [cytosol] + Fe2+ [extracellular space] + H2O [cytosol] → ADP [cytosol] + Fe2+ [cytosol] + H+ [cytosol] + Phosphate [cytosol]. Iron (II) transport via ABC system, encoded by k141_20_418 or k141_26_130 or (k141_20_416 and k141_49_9) or (k141_20_416 and k141_49_7 and k141_49_9) or (k141_49_7 and k141_88_4 and k141_88_5 and k141_88_6).
- ATP [cytosol] + Fe(III)dicitrate [extracellular space] + H2O [cytosol] → ADP [cytosol] + 2 Citrate [cytosol] + Iron (Fe3+) [cytosol] + H+ [cytosol] + Phosphate [cytosol]. Iron transport from ferric-dicitrate via ABC system, encoded by k141_20_416 and k141_49_9.
- Iron (Fe3+) [extracellular space] ⇌ Iron (Fe3+) [cytosol]. Ferric iron uptake, plasma membrane, encoded by k141_35_4 or (k141_35_3 and k141_35_4).
- ATP [cytosol] + Iron (Fe3+) [extracellular space] + H2O [cytosol] → ADP [cytosol] + Iron (Fe3+) [cytosol] + H+ [cytosol] + Phosphate [cytosol]. Iron (III) transport via ABC system (EC 3.6.3.30), encoded by k141_23_30 or k141_26_13 or k141_26_14 or k141_49_7 or k141_52_30 or (k141_23_29 and k141_23_30) or (k141_23_29 and k141_26_14) or (k141_23_30 and k141_26_13) or (k141_26_13 and k141_26_14).
- ATP [cytosol] + 2 Citrate [extracellular space] + Iron (Fe3+) [extracellular space] + H2O [cytosol] → ADP [cytosol] + 2 Citrate [cytosol] + Iron (Fe3+) [cytosol] + H+ [cytosol] + Phosphate [cytosol]. Iron  III  dicitrate transport via ABC system, encoded by k141_26_14 or k141_88_3 or (k141_23_29 and k141_23_30) or (k141_26_13 and k141_26_14) or (k141_20_417 and k141_88_4 and k141_88_6).
- Formate [extracellular space] + H+ [extracellular space] → Formate [cytosol] + H+ [cytosol]. Formate transport in via proton symport, encoded by k141_45_90 or k141_79_37.
- D-Fructose [extracellular space] + Phosphoenolpyruvate [cytosol] → D-Fructose 1-phosphate [cytosol] + Pyruvate [cytosol]. D-fructose transport via PEP:Pyr PTS, encoded by k141_54_130 or k141_59_84 or (k141_0_83 and k141_0_84) or (k141_42_152 and k141_45_174) or (k141_42_152 and k141_54_132) or (k141_42_153 and k141_45_174) or (k141_42_154 and k141_45_174) or (k141_45_174 and k141_59_84) or (k141_42_152 and k141_52_14 and k141_54_132) or (k141_42_152 and k141_52_15 and k141_54_133) or (k141_42_152 and k141_42_153 and k141_42_154 and k141_45_174) or (k141_42_152 and k141_42_154 and k141_52_14 and k141_54_132).
- Fumarate [extracellular space] + H+ [extracellular space] → Fumarate [cytosol] + H+ [cytosol]. Fumarate reversible transport via symport, encoded by k141_100_158 or k141_49_170.
- D-Galactonate [extracellular space] + H+ [extracellular space] → D-Galactonate [cytosol] + H+ [cytosol]. D-galactonate transport via proton symport, reversible, encoded by k141_16_128.
- D Galactarate [extracellular space] + H+ [extracellular space] → D Galactarate [cytosol] + H+ [cytosol]. Galactarate transport in via proton symport, encoded by k141_20_134.
- Galactitol [extracellular space] + Phosphoenolpyruvate [cytosol] → Galactitol 1-phosphate [cytosol] + Pyruvate [cytosol]. Galactitol transport via PEP:Pyr PTS, encoded by k141_45_174 or (k141_26_50 and k141_45_174) or (k141_26_50 and k141_59_160).
- D-Galacturonate [extracellular space] + H+ [extracellular space] → D-Galacturonate [cytosol] + H+ [cytosol]. D-galacturonate transport via proton symport, reversible, encoded by k141_16_128.
- ATP [cytosol] + D-Galactose [extracellular space] + H2O [cytosol] → ADP [cytosol] + D-Galactose [cytosol] + H+ [cytosol] + Phosphate [cytosol]. D-galactose transport via ABC system (EC 3.6.3.17), encoded by k141_59_101 or (k141_52_27 and k141_52_28 and k141_52_29).
- D-Galactose [extracellular space] + H+ [extracellular space] → D-Galactose [cytosol] + H+ [cytosol]. D galactose transport in via proton symport, encoded by k141_16_221 or k141_20_146 or k141_20_184 or k141_42_196 or k141_52_117.
- D-Glucosamine [extracellular space] + Phosphoenolpyruvate [cytosol] → D-Glucosamine 6-phosphate [cytosol] + Pyruvate [cytosol]. D-glucosamine transport via PEP:Pyr PTS, encoded by k141_16_10 or k141_20_57 or k141_45_174 or (k141_45_174 and k141_49_86).
- ATP [cytosol] + Gamma-butyrobetaine [extracellular space] + H2O [cytosol] → ADP [cytosol] + Gamma-butyrobetaine [cytosol] + H+ [cytosol] + Phosphate [cytosol]. Gamma butyrobetaine transport in via ABC system, encoded by k141_59_121 and k141_59_122.
- D-Gluconate [extracellular space] + H+ [extracellular space] → D-Gluconate [cytosol] + H+ [cytosol]. D-gluconate transport via proton symport, reversible, encoded by k141_26_123.
- D-Glucuronate [extracellular space] + H+ [extracellular space] → D-Glucuronate [cytosol] + H+ [cytosol]. D-glucuronate transport via proton symport, reversible, encoded by k141_16_128 or k141_20_118.
- ATP [cytosol] + D-Glucose [extracellular space] + H2O [cytosol] → ADP [cytosol] + D-Glucose [cytosol] + H+ [cytosol] + Phosphate [cytosol]. D-glucose transport via ABC system (EC 3.6.3.17), encoded by k141_26_85 or (k141_26_86 and k141_52_27) or (k141_26_84 and k141_26_86 and k141_52_27) or (k141_52_27 and k141_52_28 and k141_52_29).
- D-Glucose [extracellular space] + Phosphoenolpyruvate [cytosol] → D-Glucose 6-phosphate [cytosol] + Pyruvate [cytosol]. D-glucose transport via PEP:Pyr PTS, encoded by k141_20_57 or (k141_37_8 and k141_45_174) or (k141_42_152 and k141_45_174) or (k141_42_153 and k141_45_174) or (k141_42_154 and k141_45_174) or (k141_42_349 and k141_45_173).
- ATP [cytosol] + L-Glutamine [extracellular space] + H2O [cytosol] → ADP [cytosol] + L-Glutamine [cytosol] + H+ [cytosol] + Phosphate [cytosol]. L-glutamine transport via ABC system (EC 3.6.3.21), encoded by k141_35_66 or k141_42_57 or k141_42_58 or k141_55_4 or k141_55_83 or (k141_21_75 and k141_49_70) or (k141_55_4 and k141_55_81) or (k141_55_82 and k141_55_83) or (k141_42_55 and k141_42_57 and k141_55_83) or (k141_42_57 and k141_49_71 and k141_54_2 and k141_55_81).
- ATP [cytosol] + Beta-1,3/1,4-glucan (Barley, n=6, Glc beta1->3,4 Glc) [extracellular space] + H2O [cytosol] → ADP [cytosol] + Beta-1,3/1,4-glucan (Barley, n=6, Glc beta1->3,4 Glc) [cytosol] + H+ [cytosol] + Phosphate [cytosol]. Glucan transport via ATP transporter, encoded by k141_59_72.
- ATP [cytosol] + Beta-1,3/1,4-glucan (Barley, n=4, Glc beta1->3,4 Glc) [extracellular space] + H2O [cytosol] → ADP [cytosol] + Beta-1,3/1,4-glucan (Barley, n=4, Glc beta1->3,4 Glc) [cytosol] + H+ [cytosol] + Phosphate [cytosol]. Glucan transport via ATP transporter, encoded by k141_59_72.
- ATP [cytosol] + L-Glutamate [extracellular space] + H2O [cytosol] → ADP [cytosol] + L-Glutamate [cytosol] + H+ [cytosol] + Phosphate [cytosol]. L-glutamate transport via ABC system (EC 3.6.3.21), encoded by k141_35_66 or k141_42_57 or k141_42_58 or k141_55_83 or (k141_42_57 and k141_42_58) or (k141_55_82 and k141_55_83) or (k141_49_70 and k141_49_71 and k141_49_72).
- L-Glutamate [extracellular space] + H+ [extracellular space] → L-Glutamate [cytosol] + H+ [cytosol]. L glutamate transport via proton symport  reversible, encoded by k141_100_15 or k141_42_196 or k141_52_72 or k141_59_95.
- L-Glutamate [extracellular space] + Sodium [extracellular space] → L-Glutamate [cytosol] + Sodium [cytosol]. Na+/glutamate symport, encoded by k141_100_15 or k141_42_241 or k141_49_130 or k141_52_72.
- Glycerol 3-phosphate [extracellular space] + H+ [extracellular space] → Glycerol 3-phosphate [cytosol] + H+ [cytosol]. Glycerol 3 phosphate transport in via proton symport, encoded by k141_59_9.
- ATP [cytosol] + Glycine betaine [extracellular space] + H2O [cytosol] → ADP [cytosol] + Glycine betaine [cytosol] + H+ [cytosol] + Phosphate [cytosol]. Glycine betaine transport via ABC system, encoded by k141_59_121 or (k141_20_24 and k141_20_25) or (k141_59_119 and k141_59_121) or (k141_59_121 and k141_59_122) or (k141_20_24 and k141_59_119 and k141_59_121).
- Glycine betaine [extracellular space] + H+ [extracellular space] → Glycine betaine [cytosol] + H+ [cytosol]. Glycine betaine transport via proton symport, reversible, encoded by k141_57_5.
- ATP [cytosol] + Glycerol 3-phosphate [extracellular space] + H2O [cytosol] → ADP [cytosol] + Glycerol 3-phosphate [cytosol] + H+ [cytosol] + Phosphate [cytosol]. Sn-Glycerol 3-phosphate transport via ABC system (EC 3.6.3.20), encoded by (k141_26_83 and k141_26_84) or (k141_26_85 and k141_26_86).
- Glycerol 3-phosphate [extracellular space] + Phosphate [cytosol] → Glycerol 3-phosphate [cytosol] + Phosphate [extracellular space]. Glycerol-3-phosphate : phosphate antiporter, encoded by k141_10_1 or k141_10_27 or k141_59_9.
- ATP [cytosol] + Gly-Cys [extracellular space] + H2O [cytosol] → ADP [cytosol] + Gly-Cys [cytosol] + Phosphate [cytosol]. Gly-Cys ABC transporters, encoded by k141_42_335.
- ATP [cytosol] + Gly-Gln [extracellular space] + H2O [cytosol] → ADP [cytosol] + Gly-Gln [cytosol] + H+ [cytosol] + Phosphate [cytosol]. Dipeptide transport via ABC system gly-gln, encoded by k141_42_335.
- ATP [cytosol] + Glycine-glycine-glutamine tripeptide [extracellular space] + H2O [cytosol] → ADP [cytosol] + Glycine-glycine-glutamine tripeptide [cytosol] + H+ [cytosol] + Phosphate [cytosol]. Tripeptide transport, encoded by k141_42_335.
- ATP [cytosol] + Gly-Leu [extracellular space] + H2O [cytosol] → ADP [cytosol] + Gly-Leu [cytosol] + Phosphate [cytosol]. Gly-Leu ABC transporters, encoded by k141_42_335.
- ATP [cytosol] + Gly-Met [extracellular space] + H2O [cytosol] → ADP [cytosol] + Gly-Met [cytosol] + H+ [cytosol] + Phosphate [cytosol]. Dipeptide transport via ABC system gly-met, encoded by k141_42_335.
- ATP [cytosol] + Gly-Phe [extracellular space] + H2O [cytosol] → ADP [cytosol] + Gly-Phe [cytosol] + Phosphate [cytosol]. Gly-Phe ABC transporters, encoded by k141_42_335.
- ATP [cytosol] + Gly-Tyr [extracellular space] + H2O [cytosol] → ADP [cytosol] + Gly-Tyr [cytosol] + Phosphate [cytosol]. Gly-Try ABC transporters, encoded by k141_42_335.
- ATP [cytosol] + Glycine [periplasm] + H2O [cytosol] → ADP [cytosol] + Glycine [cytosol] + H+ [cytosol] + Phosphate [cytosol]. Glycine transport via ABC system, encoded by (k141_26_80 and k141_26_81 and k141_26_82) or (k141_54_2 and k141_54_3 and k141_54_4 and k141_54_5).
- ATP [cytosol] + Reduced glutathione [extracellular space] + H2O [cytosol] → ADP [cytosol] + Reduced glutathione [cytosol] + H+ [cytosol] + Phosphate [cytosol]. Glutathione transport, encoded by (k141_21_77 and k141_42_57) or (k141_23_80 and k141_55_60) or (k141_42_57 and k141_42_58) or (k141_23_130 and k141_23_131 and k141_23_132 and k141_55_60) or (k141_23_130 and k141_23_132 and k141_55_60 and k141_59_72) or (k141_23_131 and k141_23_132 and k141_26_57 and k141_55_60) or (k141_23_131 and k141_23_132 and k141_55_57 and k141_55_60) or (k141_23_132 and k141_26_57 and k141_55_60 and k141_59_72) or (k141_23_132 and k141_55_57 and k141_55_60 and k141_59_72).
- Hydrogen sulfide [cytosol] ⇌ Hydrogen sulfide [extracellular space]. H2s transport (diffusion), spontaneous (no gene).
- ATP [cytosol] + H2O [cytosol] + Bicarbonate [extracellular space] → ADP [cytosol] + H+ [cytosol] + Bicarbonate [cytosol] + Phosphate [cytosol]. Bicarbonate transport via ABC, encoded by k141_55_72.
- H+ [periplasm] + Hexadecanoate (n-C16:0) [periplasm] → H+ [cytosol] + Hexadecanoate (n-C16:0) [cytosol]. Hexadecanoate transport via proton symport, encoded by k141_21_40.
- ATP [cytosol] + H2O [cytosol] + Protoheme [extracellular space] → ADP [cytosol] + H+ [cytosol] + Protoheme [cytosol] + Phosphate [cytosol]. Heme transport via ABC system (EC 3.6.3.41), encoded by k141_59_52 or k141_88_6 or (k141_88_5 and k141_88_6).
- ATP [cytosol] + H2O [cytosol] + Hexanesulfonate [extracellular space] → ADP [cytosol] + H+ [cytosol] + Hexanesulfonate [cytosol] + Phosphate [cytosol]. Hexanesulfonate transport via ABC system, encoded by k141_1_11 and k141_35_74.
- Mercury charged 2 [extracellular space] ⇌ Mercury charged 2 [cytosol]. Mercury transport, no gene assigned.
- ATP [cytosol] + H2O [cytosol] + L-Histidine [extracellular space] → ADP [cytosol] + H+ [cytosol] + L-Histidine [cytosol] + Phosphate [cytosol]. L-histidine transport via ABC system (EC 3.6.3.21), encoded by k141_21_73 or k141_21_75 or k141_21_76 or k141_21_77 or k141_35_66 or k141_42_57 or k141_42_58 or k141_55_83.
- H+ [extracellular space] + L-Histidine [extracellular space] → H+ [cytosol] + L-Histidine [cytosol]. L histidine reversible transport via proton symport, encoded by k141_59_95.
- 4-Amino-5-hydroxymethyl-2-methylpyrimidine [extracellular space] + ATP [cytosol] + H2O [cytosol] → 4-Amino-5-hydroxymethyl-2-methylpyrimidine [cytosol] + ADP [cytosol] + H+ [cytosol] + Phosphate [cytosol]. Hydroxymethl pyrimidine phosphate ABC transport, encoded by k141_55_72.
- 4-Hydroxyphenylacetate [extracellular space] + H+ [extracellular space] → 4-Hydroxyphenylacetate [cytosol] + H+ [cytosol]. Ydroxyphenylacetate transport in via proton symporter, encoded by k141_16_119.
- H+ [extracellular space] + Hydroquinone [extracellular space] ⇌ H+ [cytosol] + Hydroquinone [cytosol]. Hydroquinone transport inout via proton symport, no gene assigned.
- ATP [cytosol] + H2O [cytosol] + L-Isoleucine [extracellular space] → ADP [cytosol] + H+ [cytosol] + L-Isoleucine [cytosol] + Phosphate [cytosol]. L-isoleucine transport via ABC system, encoded by k141_35_66 or k141_42_57 or k141_42_58 or k141_55_83 or (k141_26_79 and k141_26_80 and k141_26_81 and k141_26_82).
- H+ [extracellular space] + L-Isoleucine [extracellular space] → H+ [cytosol] + L-Isoleucine [cytosol]. L isoleucine reversible transport via proton symport, encoded by k141_1_41.
- ATP [cytosol] + H2O [cytosol] + Myo-Inositol [extracellular space] → ADP [cytosol] + H+ [cytosol] + Myo-Inositol [cytosol] + Phosphate [cytosol]. Inositol transport in via ABC transport, encoded by k141_26_86.
- H+ [extracellular space] + Myo-Inositol [extracellular space] → H+ [cytosol] + Myo-Inositol [cytosol]. Inositol transport in via proton symport, encoded by k141_16_221 or k141_20_184 or k141_20_307.
- H+ [extracellular space] + Inosine [extracellular space] → H+ [cytosol] + Inosine [cytosol]. Inosine transport in via proton symport, encoded by k141_21_5.
- ATP [cytosol] + H2O [cytosol] + Isethionate [extracellular space] → ADP [cytosol] + H+ [cytosol] + Isethionate [cytosol] + Phosphate [cytosol]. Isethionate transport via ABC system, encoded by k141_1_11 and k141_35_74.
- ATP [cytosol] + H2O [cytosol] + Lactose [extracellular space] → ADP [cytosol] + H+ [cytosol] + Lactose [cytosol] + Phosphate [cytosol]. Lactose transport via ABC system (import), encoded by k141_23_131 or k141_26_85 or (k141_26_84 and k141_26_85).
- ATP [cytosol] + H2O [cytosol] + L-Leucine [extracellular space] → ADP [cytosol] + H+ [cytosol] + L-Leucine [cytosol] + Phosphate [cytosol]. L-leucine transport via ABC system, encoded by k141_35_66 or k141_42_57 or k141_42_58 or k141_55_83 or (k141_26_79 and k141_26_80 and k141_26_81 and k141_26_82).
- L-Leucine [periplasm] + Sodium [periplasm] ⇌ L-Leucine [cytosol] + Sodium [cytosol]. L-leucine transport in via sodium symport, encoded by k141_1_41.
- H+ [extracellular space] + L-Leucine [extracellular space] → H+ [cytosol] + L-Leucine [cytosol]. L leucine reversible transport via proton symport, encoded by k141_1_41.
- H+ [extracellular space] + Lipoate [extracellular space] → H+ [cytosol] + Lipoate [cytosol]. Lipoate transport via proton symport, encoded by k141_16_157.